MegaModel for ASV00041;seqs=738577;samples=964 from 1 members (ModelSEED/MicrobiomeNotebooks): Pyruvate metabolism
Organism: an organism or community that the file does not name
7 reactions and 13 genes.
The model file names no subsystems; reactions are grouped by the subsystem or pathway that their identifiers have in BiGG, VMH, KEGG or MetaCyc, so a group may be only a fragment of its pathway.

1. acetate kinase, EC 2.7.2.1
   Acetate + ATP <=> Acetyl phosphate + ADP  (cytosol)
   Genes: C8D73_RS11015 or C8D73_RS02430

2. Acetyl Coenzyme A Synthetase, EC 6.2.1.1
   Acetate + ATP + Coenzyme A => Acetyl-CoA + AMP + Diphosphate  (cytosol)

3. Acetyl-CoA:carbon-dioxide ligase (ADP-forming), EC 6.4.1.2
   Carboxybiotin-carboxyl-carrier protein + Acetyl-CoA => Holocarboxylase (biotin covalent bound to Lys residue of apoC) + Malonyl-CoA  (cytosol)
   Genes: (C8D73_RS08370 or C8D73_RS11155) and (C8D73_RS11155 or C8D73_RS08370)

4. Pyruvate-flavodoxin oxidoreductase (EC 1.2.7.-), EC 1.2.7.1
   Acetyl-CoA + Carbon dioxide + Reduced ferredoxin <=> Coenzyme A + Oxidized ferredoxin + proton + Pyruvate  (cytosol)
   Genes: C8D73_RS04360

5. pyruvate formate lyase, EC 2.3.1.54
   Coenzyme A + Pyruvate => Acetyl-CoA + Formate  (cytosol)
   Genes: C8D73_RS03730 or C8D73_RS03735

6. L-Lactate dehydrogenase, irreversible
   2 Ferricytochrome c + L-lactate => 2 Ferrocytochrome C + 2 proton + Pyruvate  (cytosol)
   Genes: C8D73_RS05910 or C8D73_RS10935

7. Oxaloacetate Decarboxylase, EC 1.1.1.38, 1.1.1.40, 4.1.1.-, 4.1.1.3
   proton + Oxaloacetate => Carbon dioxide + Pyruvate  (cytosol)
   Genes: C8D73_RS06595 or C8D73_RS05675 or C8D73_RS03855 or C8D73_RS11130

Genes: C8D73_RS08370, C8D73_RS11155, C8D73_RS11015, C8D73_RS02430, C8D73_RS05910, C8D73_RS10935, C8D73_RS06595, C8D73_RS05675, C8D73_RS03855, C8D73_RS11130, C8D73_RS03730, C8D73_RS03735, C8D73_RS04360